AGORA2 Bacillus subtilis subsp subtilis str BAB 1: Glutamate metabolism
Organism: Bacillus subtilis subsp subtilis str BAB 1
9 reactions and 14 genes.

- 1-Pyrroline-5-carboxylate + 2 H2O + NAD+ -> L-glutamate + H+ + NADH in the cytosol. 1-pyrroline-5-carboxylate dehydrogenase (EC 1.5.1.12), encoded by I653_RS01775 or I653_RS18305.
- ATP + L-glutamate + Ammonium -> ADP + L-glutamine + H+ + phosphate in the cytosol. Glutamine Synthetase (EC 6.3.1.2), encoded by I653_RS09020.
- L-glutamine + H2O -> L-glutamate + Ammonium in the cytosol. glutaminase (EC 1.4.1.13, 1.4.7.1, 3.5.1.2, 3.5.1.38, 4.3.3.6, 6.3.4.2, 6.3.5.2, 6.3.5.4, 6.3.5.5), encoded by I653_RS01385 or I653_RS07695.
- L-glutamate + H2O + NAD+ -> 2-Oxoglutarate + H+ + NADH + Ammonium in the cytosol. glutamate dehydrogenase (NAD) (EC 1.4.1.4), encoded by I653_RS10900 or I653_RS18310.
- 4-Aminobutanoate + 2-Oxoglutarate -> L-glutamate + Succinic semialdehyde in the cytosol. 4-aminobutyrate transaminase (EC 2.6.1.19), encoded by I653_RS13060 or I653_RS02130.
- 2 L-glutamate + NADP+ <-> 2-Oxoglutarate + L-glutamine + H+ + NADPH in the cytosol. L-Glutamate:NADP+ oxidoreductase (transaminating) (EC 1.4.1.13), encoded by I653_RS09595 and I653_RS09600.
- 2-Oxoglutarate + D-alanine <-> D-Glutamate + Pyruvate in the cytosol. D-alanine transaminase (EC 2.6.1.21), encoded by I653_RS05075.
- D-Glutamate <-> L-glutamate in the cytosol. glutamate racemase (EC 5.1.1.3), encoded by I653_RS13345 or I653_RS12550.
- L-Glutamate 5-semialdehyde + H2O + NAD+ -> L-glutamate + 2 H+ + NADH in the cytosol. 1-pyrroline-5-carboxylate dehydrogenase (EC 1.5.1.12), encoded by I653_RS01775 or I653_RS18305.

Genes: I653_RS13060, I653_RS02130, I653_RS05075, I653_RS09020, I653_RS10900, I653_RS18310, I653_RS01385, I653_RS07695, I653_RS09595, I653_RS09600, I653_RS13345, I653_RS12550, I653_RS01775, I653_RS18305